Carbon fixation in photosynthetic organisms in Mycobacterium tuberculosis H37Rv
Subsystem of Path2Models BMID000000142653, a genome-scale metabolic model of Mycobacterium tuberculosis H37Rv. It holds 19 reactions and 16 genes.
The model assigns no subsystems; reactions are grouped by the KEGG pathway of their KEGG reaction, so a group may be only a fragment of its pathway. Arrows are two-way because the pipeline did not curate directions.

1. D-fructose-1,6-bisphosphate D-glyceraldehyde-3-phosphate-lyase (glycerone-phosphate-forming) (MNXR2184_i), EC 4.1.2.13
   D-fructofuranose 1,6-bisphosphate(4-) <-> D-glyceraldehyde 3-phosphate + glycerone phosphate  (intracellular)
   Genes: RVBD_0363c

2. D-glyceraldehyde-3-phosphate:NAD+ oxidoreductase (phosphorylating) (MNXR2549_i), EC 1.2.1.12, 1.2.1.13, 1.2.1.59
   H(+) + NADH(2-) + 3-phosphonato-D-glyceroyl phosphate(4-) <-> D-glyceraldehyde 3-phosphate + NAD(+) + phosphate  (intracellular)
   Genes: RVBD_1436

3. D-glyceraldehyde-3-phosphate aldose-ketose-isomerase (MNXR5115_i), EC 5.3.1.1
   glycerone phosphate <-> D-glyceraldehyde 3-phosphate  (intracellular)
   Genes: RVBD_1438

4. Sedoheptulose-7-phosphate:D-glyceraldehyde-3-phosphate glycolaldehyde transferase (MNXR56324_i), EC 2.2.1.1
   sedoheptulose 7-phosphate(2-) + D-glyceraldehyde 3-phosphate <-> D-xylulose 5-phosphate(2-) + D-ribose 5-phosphate  (intracellular)
   Genes: RVBD_1449c

5. D-ribose-5-phosphate aldose-ketose-isomerase (MNXR55894_i), EC 5.3.1.20, 5.3.1.6
   D-ribulose 5-phosphate(2-) <-> D-ribose 5-phosphate  (intracellular)
   Genes: RVBD_2465c

6. D-Ribulose-5-phosphate 3-epimerase (MNXR4653_i), EC 5.1.3.1
   D-xylulose 5-phosphate(2-) <-> D-ribulose 5-phosphate(2-)  (intracellular)
   Genes: RVBD_1408

7. D-Fructose 6-phosphate:D-glyceraldehyde-3-phosphate glycolaldehyde transferase (MNXR35646_i), EC 2.2.1.1
   D-xylulose 5-phosphate(2-) + D-erythrose 4-phosphate(2-) <-> D-glyceraldehyde 3-phosphate + beta-D-fructofuranose 6-phosphate(2-)  (intracellular)
   Genes: RVBD_1449c

8. D-glyceraldehyde-3-phosphate:NADP+ oxidoreductase (phosphorylating) (MNXR2550_i), EC 1.2.1.13, 1.2.1.59
   H(+) + 3-phosphonato-D-glyceroyl phosphate(4-) + NADPH <-> NADP(+) + D-glyceraldehyde 3-phosphate + phosphate  (intracellular)
   Genes: RVBD_1436

9. (S)-malate:NADP+ oxidoreductase (MNXR3468_i), EC 1.1.1.299, 1.1.1.82
   H(+) + oxaloacetate + NADPH <-> NADP(+) + (S)-malate  (intracellular)
   Genes: RVBD_1240

10. (S)-malate:NAD+ oxidoreductase (MNXR3464_i), EC 1.1.1.299, 1.1.1.37, 1.1.1.38
   H(+) + NADH(2-) + oxaloacetate <-> NAD(+) + (S)-malate  (intracellular)
   Genes: RVBD_1240

11. (S)-malate:NAD+ oxidoreductase (decarboxylating) (MNXR3470_i), EC 1.1.1.38, 1.1.1.39, 1.1.1.40, 4.1.1.3
   NAD(+) + (S)-malate <-> NADH(2-) + CO(2) + pyruvate  (intracellular)
   Genes: RVBD_2332

12. ATP:oxaloacetate carboxy-lyase (transphosphorylating;phosphoenolpyruvate-forming) (MNXR4383_i), EC 4.1.1.49
   CO(2) + ADP + phosphoenolpyruvate <-> ATP + oxaloacetate  (intracellular)
   Genes: RVBD_0211

13. phosphate:oxaloacetate carboxy-lyase (adding phosphate;phosphoenolpyruvate-forming) (MNXR4381_i), EC 4.1.1.31
   H(+) + oxaloacetate + phosphate <-> CO(2) + H2O + phosphoenolpyruvate  (intracellular)
   Genes: RVBD_0211

14. ATP:pyruvate,phosphate phosphotransferase (MNXR4389_i), EC 2.7.9.1
   pyruvate + ATP + phosphate <-> H(+) + diphosphate(3-) + AMP + phosphoenolpyruvate  (intracellular)
   Genes: RVBD_1127c

15. L-Aspartate:2-oxoglutarate aminotransferase (MNXR32641_i), EC 2.6.1.1
   oxaloacetate + L-glutamate <-> 2-oxoglutarate + L-aspartate(1-)  (intracellular)
   Genes: RVBD_0337c

16. L-Alanine:2-oxoglutarate aminotransferase (MNXR32635_i), EC 2.6.1.2
   pyruvate + L-glutamate <-> 2-oxoglutarate + L-alanine zwitterion  (intracellular)
   Genes: RVBD_0337c or RVBD_2780

17. D-Fructose-1,6-bisphosphate 1-phosphohydrolase (MNXR39683_i), EC 3.1.3.11
   H2O + D-fructofuranose 1,6-bisphosphate(4-) <-> beta-D-fructofuranose 6-phosphate(2-) + phosphate  (intracellular)
   Genes: RVBD_1099c or RVBD_2029c or RVBD_3010c

18. Sedoheptulose 1,7-bisphosphate D-glyceraldehyde-3-phosphate-lyase (MNXR2186_i), EC 4.1.2.-, 4.1.2.13
   D-erythrose 4-phosphate(2-) + glycerone phosphate <-> sedoheptulose 1,7-bisphosphate(4-)  (intracellular)
   Genes: RVBD_0363c

19. ATP:3-phospho-D-glycerate 1-phosphotransferase (MNXR4189_i), EC 2.7.2.3
   3-phosphonato-D-glyceroyl phosphate(4-) + ADP <-> 3-phospho-D-glycerate + ATP  (intracellular)
   Genes: RVBD_1437

Genes: RVBD_0363c, RVBD_1436, RVBD_1438, RVBD_1099c, RVBD_2029c, RVBD_3010c, RVBD_1437, RVBD_1240, RVBD_1449c, RVBD_2465c, RVBD_1408, RVBD_0337c, RVBD_2780, RVBD_1127c, RVBD_2332, RVBD_0211